One subsystem of filtered-Reactions.tbl (DriesClose/Validation-PaRMMoSaHN), a genome-scale metabolic model of an organism or community that the file does not name: 4 reactions and 6 genes.

- Propionate + Lactoyl-CoA ⇌ H+ + L-Lactate + Propionyl-CoA in the cytosol. lactoyl-CoA:propanoate CoA-transferase (EC 2.8.3.1), encoded by EGBHEG_14885 or EGBHEG_15225.
- Acetyl-CoA + Propionate ⇌ Acetate + Propionyl-CoA in the cytosol. Acetyl-CoA:propanoate CoA-transferase (EC 2.8.3.1), encoded by EGBHEG_14885 or EGBHEG_15225.
- Acetate + Lactoyl-CoA ⇌ H+ + Acetyl-CoA + L-Lactate in the cytosol. rxn03798 (EC 2.8.3.1), encoded by EGBHEG_14885 or EGBHEG_15225.
- NADH + Acrylyl-CoA → NAD + Propionyl-CoA in the cytosol. acryloyl-CoA reductase (EC 1.3.1.95), encoded by EGBHEG_05740 or EGBHEG_14255 or EGBHEG_23540 or EGBHEG_23605.

Genes: EGBHEG_14885, EGBHEG_15225, EGBHEG_05740, EGBHEG_14255, EGBHEG_23540, EGBHEG_23605

Subsystem: pyruvate fermentation to propanoate II (acrylate pathway)